AGORA2 Escherichia coli KTE113: Fructose and mannose metabolism
Organism: Escherichia coli KTE113
29 reactions and 59 genes.

- 2-(alpha-D-Mannosyl)-3-phosphoglycerate + Water <-> proton + 2(alpha-D-Mannosyl)-D-glycerate + hydrogenphosphate in the cytosol. alpha-D-mannosyl-3-phosphoglycerate phosphohydrolase, encoded by WP_001313671.1.
- beta-D-Fructose 2-phosphate + Water <-> D-Fructose + proton + hydrogenphosphate in the cytosol. D-Fructose 2-phosphate phosphatase, encoded by WP_001350296.1.
- ATP + D-Fructose -> ADP + D-Fructose 6-phosphate + proton in the cytosol. Hexokinase (D-Fructose:ATP) (EC 2.7.1.1, 2.7.1.4), no gene assigned.
- ADP + D-Fructose 6-phosphate <-> AMP + D-Fructose 1,6-bisphosphate + proton in the cytosol. ADP:D-fructose-6-phosphate 1-phosphotransferase, encoded by WP_001361088.1 or WP_000196715.1 or WIE_RS03020.
- D-Mannitol 1-phosphate + Nicotinamide adenine dinucleotide <-> D-Fructose 6-phosphate + proton + Nicotinamide adenine dinucleotide - reduced in the cytosol. mannitol-1-phosphate 5-dehydrogenase (EC 1.1.1.17), encoded by (WIE_RS03820 or WP_071526771.1 or WP_001350425.1 or WP_071525855.1) or (WIE_RS03820 or WP_071526771.1 or WP_001350425.1 or WP_071525855.1).
- D-Mannose 6-phosphate <-> D-Fructose 6-phosphate in the cytosol. Mannose-6-Phosphate Isomerase (EC 5.3.1.8), encoded by WP_001170643.1 or WIE_RS14125 or WIE_RS11585.
- Nicotinamide adenine dinucleotide + D-Sorbitol 6-phosphate <-> D-Fructose 6-phosphate + proton + Nicotinamide adenine dinucleotide - reduced in the cytosol. sorbitol-6-phosphate dehydrogenase (EC 1.1.1.140), encoded by (WP_001195407.1 or WIE_RS01610 or WIE_RS08530) or (WIE_RS01610 or WP_001195407.1 or WIE_RS08530).
- ATP + D-Fructose -> ADP + D-Fructose 1-phosphate + proton in the cytosol. Ketohexokinase (EC 2.7.1.3), encoded by WIE_RS01860.
- D-Fructose 1-phosphate <-> Dihydroxyacetone phosphate + D-Glyceraldehyde in the cytosol. D-Fructose 1-Phosphate D-Glyceraldehyde-3-Phosphate-Lyase (EC 4.1.2.13), encoded by WIE_RS07425 or WP_000440772.1.
- L-Fuculose 1-phosphate <-> Dihydroxyacetone phosphate + (S)-lactaldehyde in the cytosol. L-fuculose 1-phosphate aldolase (EC 4.1.2.17), encoded by WIE_RS08060 or WIE_RS06235.
- L-Rhamnulose 1-phosphate <-> Dihydroxyacetone phosphate + (S)-lactaldehyde in the cytosol. Rhamnulose-1-phosphate aldolase (EC 4.1.2.19), encoded by WP_001609525.1 or WIE_RS02240.
- ATP + D-Glyceraldehyde -> ADP + Glyceraldehyde 3-phosphate + proton in the cytosol. Triokinase (EC 2.7.1.28), encoded by WP_001350199.1 or WIE_RS22330 or WP_000706582.1 or WIE_RS19400.
- D-glucose <-> D-Fructose in the cytosol. xylose isomerase (EC 5.3.1.5), encoded by (WP_001149592.1 or WIE_RS03965) or (WIE_RS01585 or WP_000789981.1).
- ATP + Erythritol <-> ADP + D-Erythritol 4-phosphate in the cytosol. ATP:erythritol 4-phosphotransferase, encoded by WP_000136804.1 or WIE_RS02125.
- beta-D-fructofuranose 2,6-bisphosphate(4-) + Water -> D-Fructose 6-phosphate + hydrogenphosphate in the cytosol. Fructose-2, 6-Bisphosphate 2-Phosphatase (EC 3.1.3.46), encoded by WIE_RS19555 or WIE_RS02040 or WIE_RS02045 or WIE_RS02030.
- L-fucose <-> L-fuculose in the cytosol. L-fucose isomerase (EC 5.3.1.25), encoded by WIE_RS08050 or WP_000724161.1.
- ATP + L-fuculose -> ADP + L-Fuculose 1-phosphate + proton in the cytosol. L-fuculokinase (EC 2.7.1.51), encoded by (WIE_RS08045 or WP_001350149.1) or WP_001171700.1.
- ATP + L-fucose -> ADP + L-Fucose 1-phosphate + proton in the cytosol. Fucokinase (EC 2.7.1.52), encoded by WP_000091263.1 or WIE_RS11040.
- ATP + D-Mannose -> ADP + proton + D-Mannose 6-phosphate in the cytosol. Hexokinase (D-Mannose:ATP) (EC 2.7.1.1, 2.7.1.7), no gene assigned.
- D-Mannose 1-phosphate <-> D-Mannose 6-phosphate in the cytosol. Phosphomannomutase (EC 5.4.2.8), encoded by WIE_RS11590.
- GDP + proton + D-Mannose 1-phosphate -> GDP-alpha-D-mannose(2-) + hydrogenphosphate in the cytosol. Mannose-1-Phosphate Guanylyltransferase (GDP) (EC 2.7.7.22), encoded by WIE_RS11585 or WIE_RS11585.
- GDP-alpha-D-mannose(2-) -> GDP-4-dehydro-6-deoxy-alpha-D-mannose(2-) + Water in the cytosol. GDP-D-Mannose Dehydratase (EC 4.2.1.47), encoded by WP_000048190.1 or WIE_RS11565.
- GDP-4-dehydro-6-deoxy-alpha-D-mannose(2-) + proton + Nicotinamide adenine dinucleotide phosphate - reduced -> GDP-L-fucose(2-) + Nicotinamide adenine dinucleotide phosphate in the cytosol. GDP-L-Fucose Synthase (EC 1.1.1.271), encoded by WIE_RS11570.
- Water + mannotriose (beta-1,4) <-> D-Galactose + Melibiose in the cytosol. Alpha-galactosidase (EC 3.2.1.22), encoded by WIE_RS01040.
- Water + D-Mannitol 1-phosphate -> D-Mannitol + hydrogenphosphate in the cytosol. mannitol 1 phosphatase, encoded by WIE_RS16630.
- L-Rhamnose <-> L-Rhamnulose in the cytosol. L-rhamnose isomerase (EC 5.3.1.14), encoded by (WP_001350266.1 or WIE_RS02235) or (WP_001350266.1 or WIE_RS02235).
- ATP + L-Rhamnulose -> ADP + proton + L-Rhamnulose 1-phosphate in the cytosol. rhamnulokinase (EC 2.7.1.5), encoded by WIE_RS02230 or WP_000144110.1.
- Water + Nicotinamide adenine dinucleotide + Salicylaldehyde <-> 2 proton + Nicotinamide adenine dinucleotide - reduced + Salicylic acid, o-Hydroxybenzoic acid in the cytosol. salicylaldehyde:NAD+ oxidoreductase, encoded by WP_001289178.1 or WP_000799949.1 or WIE_RS04680.
- Nicotinamide adenine dinucleotide phosphate - reduced + L-Sorbose 1-phosphate <-> Nicotinamide adenine dinucleotide phosphate + D-Sorbitol 6-phosphate in the cytosol. L-sorbose 1-phosphate reductase (EC 1.1.1.-), encoded by WP_000858555.1 or WP_000853185.1 or WIE_RS01635.

Genes: WP_001361088.1, WP_000196715.1, WIE_RS03020, WP_001313671.1, WP_001350296.1, WP_000136804.1, WIE_RS02125, WIE_RS07425, WP_000440772.1, WIE_RS19555, WIE_RS02040, WIE_RS02045, WIE_RS02030, WIE_RS08050, WP_000724161.1, WIE_RS08045, WP_001350149.1, WP_001171700.1, WIE_RS08060, WIE_RS06235, WP_000091263.1, WIE_RS11040, WIE_RS11570, WP_000048190.1, WIE_RS11565, WIE_RS01860, WIE_RS03820, WP_071526771.1, WP_001350425.1, WP_071525855.1, WIE_RS11585, WP_001170643.1, WIE_RS14125, WIE_RS01040, WIE_RS16630, WIE_RS11590, WP_001350266.1, WIE_RS02235, WIE_RS02230, WP_000144110.1, WP_001609525.1, WIE_RS02240, WP_001195407.1, WIE_RS01610, WIE_RS08530, WP_001289178.1, WP_000799949.1, WIE_RS04680, WP_000858555.1, WP_000853185.1, WIE_RS01635, WP_001350199.1, WIE_RS22330, WP_000706582.1, WIE_RS19400, WP_001149592.1, WIE_RS03965, WIE_RS01585, WP_000789981.1